Reactions with no subsystem in Dialister invisus DSM 15470
Subsystem of Dialister invisus DSM 15470 (cgj-tang/MAMBO_MCMC_run), a genome-scale metabolic model of Dialister invisus DSM 15470. It holds 10 reactions and 12 genes.

1. amidase (AMID5), EC 3.5.1.4
   Acrylamide + Water → acrylate + Ammonium  (cytosol)
   Genes: g.2571.peg.1651 or g.2571.peg.1740

2. Pimelate exchange (EX_cpd01727_e0)
   Pimelate ⇌  (extracellular)
   Genes: 592028.3.peg.1695

3. S lactate acetaldehyde lyase formate forming, irreversible (LACLi)
   (S)-lactate → acetaldehyde + Formate  (cytosol)
   Genes: g.2571.peg.565

4. Nitrogenase (NIT_n1p4), EC 1.19.6.1
   16 ATP + 8 Reduced ferredoxin + 16 Water + 2 Nitrogen → 16 ADP + 8 Oxidized ferredoxin + 2 Hydrogen + 12 proton + 4 Ammonium + 16 hydrogenphosphate  (cytosol)
   Genes: g.2571.peg.1072 or g.2571.peg.1321

5. 2-oxoglutarate synthase (rev) (OOR2r), EC 1.2.7.3
   carbon dioxide + Reduced ferredoxin + Succinyl-CoA ⇌ 2-Oxoglutarate + Coenzyme A + Oxidized ferredoxin + proton  (cytosol)
   Genes: 592028.3.peg.1225 and 592028.3.peg.1226

6. Stearoyl-glycerol-3-phosphate O-acyltransferase (SGAT)
   Glycerol 3-phosphate + Stearoyl-CoA (n-C18:0CoA) → 1-octadecanoyl-sn-glycerol 3-phosphate + Coenzyme A  (cytosol)
   Genes: g.2571.peg.1436 and g.2571.peg.1423

7. thymidine kinase GTPThymidine (TMDK2), EC 2.7.1.21
   GTP + Thymidine → dTMP + GDP + proton  (cytosol)

8. Peptide-methionine thioredoxin-disulfide S-oxidoreductase (TRDOXOX)
   Water + Peptide-L-methionine + Oxidized thioredoxin ⇌ Peptide-L-methionine (R)-S-oxide + Reduced thioredoxin  (cytosol)
   Genes: g.2571.peg.949

9. Formamidopyrimidine nucleoside triphosphate 7,8-8,9-dihydrolase Folate biosynthesis EC:3.5.4.16 (r0775)
   Formamidopyrimidine nucleoside triphosphate + Water → 2,5-Diaminopyrimidine nucleoside triphosphate + Formate + proton  (cytosol)
   Genes: g.2571.peg.626

10. biomass0 (biomass285)
   0.0030965 10-Formyltetrahydrofolate + 0.0030965 2-Demethylmenaquinone 8 + 0.0030965 5-Methyltetrahydrofolate + 0.0030965 acyl carrier protein + 0.025011 Peptidoglycan polymer (n subunits) + 0.0030965 Adenosylcobalamin + 0.42793 L-alanine + 0.0030965 S-Adenosyl-L-methionine + 0.2467 L-argininium(1+) + 0.20083 L-asparagine + 0.20083 L-aspartate(1-) + 40.1102 ATP + 0.0030965 calcium(2+) + 0.0030965 Chloride + 0.010648 cardiolipin (tetraoctadecanoyl, n-C18:0) + 0.010648 cardiolipin (14-methyl-hexadecanoyl, anteiso-C17) + 0.010648 cardiolipin (15-methyl-hexadecanoyl, iso-C17) + 0.0030965 Coenzyme A + 0.0030965 Co2+ + 0.025011 core oligosaccharide lipid A + 0.084104 CTP + 0.0030965 Cu2+ + 0.076146 L-cysteine + 0.017465 dATP + 0.014578 dCTP + 0.014578 dGTP + DNA replication + 0.017465 dTTP + 0.0030965 Flavin adenine dinucleotide oxidized + 0.0030965 Fe2+ + 0.0030965 Fe3+ + 0.21909 L-glutamine + 0.21909 L-glutamate(1-) + 0.50987 Glycine + 0.0030965 Reduced glutathione + 0.13541 GTP + 35.5403 Water + 0.079264 L-histidine + 0.2418 L-isoleucine + 0.0030965 potassium + 0.37539 L-leucine + 0.28544 L-lysinium(1+) + 0.1278 L-methionine + 0.0030965 magnesium + 0.0030965 Mn2+ + 0.0030965 Menaquinone 8 + 0.0030965 Nicotinamide adenine dinucleotide + 0.0030965 Nicotinamide adenine dinucleotide phosphate + 0.010648 phosphatidylethanolamine (dioctadecanoyl, n-C18:0) + 0.010648 Phosphatidylethanolamine (14-methyl-hexadecanoyl, anteiso-C17) + 0.010648 Phosphatidylethanolamine (15-methyl-hexadecanoyl, iso-C17) + 0.010648 Phosphatidylglycerol (dioctadecanoyl, n-C18:0) + 0.010648 Phosphatidylglycerol (14-methyl-hexadecanoyl, anteiso-C17) + 0.010648 Phosphatidylglycerol (15-methyl-hexadecanoyl, iso-C17) + 0.15452 L-phenylalanine + 0.0030965 Protoheme + 0.18435 L-proline + Protein biosynthesis + 0.0030965 Putrescine + 0.0030965 Pyridoxal 5'-phosphate + 0.0030965 Ubiquinone-8 + 0.0030965 Riboflavin + RNA transcription + 0.17946 L-serine + 0.0030965 Siroheme + 0.0030965 sulfate + 0.0030965 Spermidine + 0.0030965 5,6,7,8-Tetrahydrofolate + 0.0030965 Thiamine diphosphate + 0.21107 L-threonine + 0.047202 L-tryptophan + 0.12068 L-tyrosine + 0.025011 Undecaprenyl diphosphate + 0.090832 UTP + 0.35223 L-valine + 0.0030965 Zinc → 0.025011 Peptidoglycan polymer (n-1 subunits) + 40 ADP + 0.0030965 apoprotein + Produced biomass + 0.0030965 Cobinamide + 0.0030965 5,6-Dimethylbenzimidazole + 40 proton + 39.9969 hydrogenphosphate + 0.4846 Diphosphate  (cytosol)

Genes: g.2571.peg.1651, g.2571.peg.1740, 592028.3.peg.1695, g.2571.peg.565, g.2571.peg.1072, g.2571.peg.1321, 592028.3.peg.1225, 592028.3.peg.1226, g.2571.peg.1436, g.2571.peg.1423, g.2571.peg.949, g.2571.peg.626